A KEGG organism pathway
Organism: Sinorhizobium meliloti BL225C (Prokaryotes > Bacteria > Alphaproteobacteria > Sinorhizobium)
The steps and any description are KEGG's general ones. This genome's genes are matched to them by orthology.
Only part of this genome's gene assignments is listed here.

Reaction sequence 1 (genes listed for only part of it)
(1) L-Threonine => 2-Oxobutanoate. L-Threonine <=> 2-Oxobutanoate + Ammonia (R00996, EC 4.3.1.19). Catalysed by threonine dehydratase: SinmeB_1371.
(2) 2-Oxobutanoate => (S)-2-Aceto-2-hydroxybutanoate. Pyruvate + 2-Oxobutanoate <=> (S)-2-Aceto-2-hydroxybutanoate + CO2 (R08648, EC 2.2.1.6). Catalysed by acetolactate synthase I/II/III large subunit: SinmeB_1935.
(3) (S)-2-Aceto-2-hydroxybutanoate <=> (R)-3-Hydroxy-3-methyl-2-oxopentanoate. Reaction R05069.
(4) (R)-3-Hydroxy-3-methyl-2-oxopentanoate <=> (R)-2,3-Dihydroxy-3-methylpentanoate. Reaction R05068.
(5) (R)-2,3-Dihydroxy-3-methylpentanoate => (S)-3-Methyl-2-oxopentanoic acid. Reaction R05070.
(6) (S)-3-Methyl-2-oxopentanoic acid => L-Isoleucine. L-Isoleucine + 2-Oxoglutarate <=> (S)-3-Methyl-2-oxopentanoic acid + L-Glutamate (R02199, EC 2.6.1.42). Catalysed by branched-chain amino acid aminotransferase: SinmeB_0585, SinmeB_3325.

Reaction sequence 2 (genes listed for only part of it)
(1) 3-Methyl-2-oxobutanoic acid + Acetyl-CoA => alpha-Isopropylmalate. alpha-Isopropylmalate + CoA <=> Acetyl-CoA + 3-Methyl-2-oxobutanoic acid + H2O (R01213, EC 2.3.3.13). Catalysed by 2-isopropylmalate synthase: SinmeB_2207.
(2) alpha-Isopropylmalate <=> (2R,3S)-3-Isopropylmalate. alpha-Isopropylmalate <=> 2-Isopropylmaleate + H2O (R03968, EC 4.2.1.33). Catalysed by 3-isopropylmalate/(R)-2-methylmalate dehydratase large subunit: SinmeB_2976. Then: (2R,3S)-3-Isopropylmalate <=> 2-Isopropylmaleate + H2O (R04001, EC 4.2.1.33). Catalysed by 3-isopropylmalate/(R)-2-methylmalate dehydratase large subunit: SinmeB_2976.
(3) (2R,3S)-3-Isopropylmalate => 4-Methyl-2-oxopentanoate. Reaction R04426 then R01652.

Further reactions
Pyruvate => (S)-2-Acetolactate. (S)-2-Acetolactate + CO2 <=> 2 Pyruvate (R00226, EC 2.2.1.6). Catalysed by acetolactate synthase I/II/III large subunit: SinmeB_1935.
3-Methyl-2-oxobutanoic acid => L-Valine. L-Valine + 2-Oxoglutarate <=> 3-Methyl-2-oxobutanoic acid + L-Glutamate (R01214, EC 2.6.1.42). Catalysed by branched-chain amino acid aminotransferase: SinmeB_0585, SinmeB_3325.
(R)-2-Methylmalate => 2-Methylmaleate. (R)-2-Methylmalate <=> 2-Methylmaleate + H2O (R03896, EC 4.2.1.35). Catalysed by 3-isopropylmalate/(R)-2-methylmalate dehydratase large subunit: SinmeB_2976.
2-Methylmaleate => D-erythro-3-Methylmalate. 2-Methylmaleate + H2O <=> D-erythro-3-Methylmalate (R03898, EC 4.2.1.35). Catalysed by 3-isopropylmalate/(R)-2-methylmalate dehydratase large subunit: SinmeB_2976.
L-Leucine <=> 4-Methyl-2-oxopentanoate. L-Leucine + 2-Oxoglutarate <=> 4-Methyl-2-oxopentanoate + L-Glutamate (R01090, EC 2.6.1.42). Catalysed by branched-chain amino acid aminotransferase: SinmeB_0585, SinmeB_3325.

This pathway is Valine, leucine and isoleucine biosynthesis - Sinorhizobium meliloti BL225C.
KEGG pathway smq00290
Class: Metabolism > Amino acid metabolism

Modules complete in this genome
Valine/isoleucine biosynthesis, pyruvate => valine / 2-oxobutanoate => isoleucine (M00019)
Isoleucine biosynthesis, threonine => 2-oxobutanoate => isoleucine (M00570)
Leucine biosynthesis, 2-oxoisovalerate => 2-oxoisocaproate (M00432)
